AGORA2 Enterococcus faecium HF50203: Starch and sucrose metabolism
Organism: Enterococcus faecium HF50203
10 reactions and 10 genes.

1. 1,4-beta-D-Glucan glucohydrolase (BGLA), EC 3.2.1.21
   cellobiose + H2O → 2 D-glucose  (cytosol)
   Genes: SS9_RS14395 or SS9_RS06610 or SS9_RS09360 or SS9_RS04600
   MetaNetX MNXR6106

2. beta-glucosidase (methyl-alpha-D-glucoside) (MADGBG), EC 3.2.1.21
   H2O + alpha-Methyl-D-glucoside ⇌ D-glucose + methanol  (cytosol)
   Genes: SS9_RS06610 or SS9_RS09360 or SS9_RS04600 or SS9_RS14395
   MetaNetX MNXR94312

3. beta-glucosidase (MBDGBG), EC 3.2.1.21
   H2O + beta-Methylglucoside ⇌ D-glucose + methanol  (cytosol)
   Genes: SS9_RS09360 or SS9_RS06610 or SS9_RS04600 or SS9_RS14395
   MetaNetX MNXR94313

4. Maltose phosphorylase (MLTP4), EC 2.4.1.8
   Maltose + phosphate ⇌ beta D-Glucose 1-phosphate + D-glucose  (cytosol)
   Genes: (SS9_RS15670 or SS9_RS05000) and (SS9_RS05000 or SS9_RS15670)
   MetaNetX MNXR93724

5. alpha,alpha-Trehalose:orthophosphate beta-D-glucosyltransferase (TREGLUDR2), EC 2.4.1.64
   phosphate + Trehalose ⇌ beta D-Glucose 1-phosphate + D-glucose  (cytosol)
   Genes: (SS9_RS05000 or SS9_RS15670) and (SS9_RS05000 or SS9_RS15670)
   MetaNetX MNXR93767

6. beta-fructofuranosidase (FFSD), EC 3.2.1.26
   H2O + Sucrose 6-phosphate → D-Fructose + D-Glucose 6-phosphate  (cytosol)
   Genes: SS9_RS04430
   MetaNetX MNXR82862

7. Alpha-Glucosidase (MALT), EC 3.2.1.20
   H2O + Maltose → 2 D-glucose  (cytosol)
   Genes: SS9_RS10970
   KEGG R00028; MetaNetX MNXR101350

8. maltose-6-phosphate hydrolase (MALT6PH), EC 3.2.1.122
   H2O + Maltose 6-phosphate → D-Glucose 6-phosphate + D-glucose  (cytosol)
   MetaNetX MNXR93691

9. maltose O-acetyltransferase (MALTATr), EC 2.3.1.79
   Acetyl-CoA + Maltose ⇌ Acetyl-maltose + CoA  (cytosol)
   Genes: SS9_RS04035
   MetaNetX MNXR3392

10. trehalose-6-phosphate hydrolase (TRE6PH), EC 3.2.1.93
   H2O + alpha,alpha-Trehalose 6-phosphate → D-Glucose 6-phosphate + D-glucose  (cytosol)
   Genes: SS9_RS05190
   MetaNetX MNXR93690

Genes: SS9_RS14395, SS9_RS06610, SS9_RS09360, SS9_RS04600, SS9_RS04430, SS9_RS10970, SS9_RS04035, SS9_RS15670, SS9_RS05000, SS9_RS05190